One subsystem of 35703.153 (emmamglass/ProbioticsAndWomensHealth), a genome-scale metabolic model of Citrobacter amalonaticus: 10 reactions and 11 genes.
The model file names no subsystems; reactions are grouped by the subsystem or pathway that their identifiers have in BiGG, VMH, KEGG or MetaCyc, so a group may be only a fragment of its pathway.
The model names genes by KEGG entries, such as phh:AFB00_15095. These are probably homologs, not this organism's own genes.

reaction | equation | compartment | EC | gene rule | PMID
4-isopropenyl-7-methyloxepan-2-one lactonohydrolase | (4S,7R)-4-Isopropenyl-7-methyl-2-oxo-oxepanone + H2O → (3S)-6-Hydroxy-3-isopropenyl-heptanoate + H+ | cytosol | 3.1.1.83 | phh:AFB00_15095 or lmoi:VV02_08280 or caf:AL524_12985 or kphy:AOZ06_24390 or aid:CTZ23_00565 or lmoi:VV02_16325 | -
trans-2-Methyl-5-isopropylhexa-2,5-dienoyl-CoA hydro-lyase | trans-2-Methyl-5-isopropylhexa-2,5-dienoyl-CoA + H2O ⇌ 3-Hydroxy-2,6-dimethyl-5-methylene-heptanoyl-CoA | cytosol | 4.2.1.17 | caf:AL524_03680 or caf:AL524_10335 | -
cis-2-Methyl-5-isopropylhexa-2,5-dienoyl-CoA hydro-lyase | cis-2-Methyl-5-isopropylhexa-2,5-dienoyl-CoA + H2O ⇌ 3-Hydroxy-2,6-dimethyl-5-methylene-heptanoyl-CoA | cytosol | 4.2.1.17 | caf:AL524_03680 or caf:AL524_10335 | -
Perillyl-alcohol:NAD+ oxidoreductase | Perillyl alcohol + NAD ⇌ Perillaldehyde + NADH + H+ | cytosol | 1.1.1.144 | ag:AAC25032 | -
limonene,NADPH:oxygen oxidoreductase | (+)-Limonene + NADPH + O2 + H+ → Limonene oxide + H2O + NADP | cytosol | 1.14.13.107 | sesp:BN6_21310 | -
(S)-limonene,NADH:oxygen oxidoreductase | NADH + O2 + H+ + Limonene → (4S)-Limonene-1,2-epoxide + H2O + NAD | cytosol | 1.14.13.107 | sesp:BN6_21310 | -
Limonene 1,2-Monooxygenase | NADH + O2 + H+ + (+)-Limonene → H2O + NAD + Limonene oxide | cytosol | 1.14.13.107 | sesp:BN6_21310 | -
(S)-limonene,NADPH:oxygen oxidoreductase | NADPH + O2 + H+ + Limonene → H2O + NADP + (4S)-Limonene-1,2-epoxide | cytosol | 1.14.13.107 | sesp:BN6_21310 | -
limonene-1,2-epoxide hydrolase | (1R,2R,4S)-1-methyl-4-(prop-1-en-2-yl)cyclohexane-1,2-diol → H2O + (4S)-Limonene-1,2-epoxide | cytosol | 3.3.2.8 | osg:BST96_01770 | -
limonene-1,2-epoxide hydrolase | Limonene-1,2-diol → Limonene oxide + H2O | cytosol | 3.3.2.8 | osg:BST96_01770 | -

Subsystem: Limonene and pinene degradation